One subsystem of Enterobacter-Hormaechei (paromita98/RECONSTRUCTION-OF-GENOME-SCALE-METABOLIC-MODEL), a genome-scale metabolic model of Enterobacter hormaechei: 7 reactions and 5 genes.

1. ATP:D-ribulose 5-phosphotransferase, EC 2.7.1.16
   ATP + D-Ribulose => H+ + ADP + D-Ribulose5-phosphate  (cytosol)
   Genes: NZ_CP035385_1_695027_693372

2. L-Arabinose aldose-ketose-isomerase, EC 5.3.1.4
   L-Arabinose <=> L-Ribulose  (cytosol)
   Genes: NZ_CP035385_1_693307_691820

3. ATP:L-ribulose 5-phosphotransferase, EC 2.7.1.16
   ATP + L-Ribulose => H+ + ADP + L-ribulose-5-phosphate  (cytosol)
   Genes: NZ_CP035385_1_695027_693372

4. L-ribulose-5-phosphate 4-epimerase, EC 5.1.3.4
   L-ribulose-5-phosphate <=> D-Xylulose5-phosphate  (cytosol)
   Genes: NZ_CP035385_1_452967_453650 or NZ_CP035385_1_4639263_4639952 or NZ_CP035385_1_691715_691026

5. L-Arabinose aldose-ketose-isomerase, EC 5.3.1.4
   beta-L-Arabinose <=> L-Ribulose  (cytosol)
   Genes: NZ_CP035385_1_693307_691820

6. L-Arabinose aldose-ketose-isomerase, EC 5.3.1.4
   alpha-L-Arabinose <=> L-Ribulose  (cytosol)
   Genes: NZ_CP035385_1_693307_691820

7. ATP:D-ribulose 5-phosphotransferase, EC 2.7.1.16
   ATP + alpha-D-Ribulose => H+ + ADP + D-Ribulose5-phosphate  (cytosol)
   Genes: NZ_CP035385_1_695027_693372

Genes: NZ_CP035385_1_695027_693372, NZ_CP035385_1_693307_691820, NZ_CP035385_1_452967_453650, NZ_CP035385_1_4639263_4639952, NZ_CP035385_1_691715_691026

Subsystem: L-arabinose degradation I